Cardiolipin Biosynthesis CL(10:0/15:1(11Z)/22:0/25:0) (SMP0004215, PW005013)

Organism: Saccharomyces cerevisiae
Category: Metabolite Pathway / Metabolic

Description
The biosynthesis of cardiolipin (CL) begins in the endoplasmic reticulum. Glycerone phosphate interacts with an NADPH resulting in the release of NADP and glycerol 3-phosphate. Glycerol 3-phosphate reacts with glycerol-3-phosphate O-acyltransferase resulting in the release of 1-acyl-sn-glycerol 3-phosphate (lysophosphatidic acid or LysoPA). The resulting compound reacts with an acyl-CoA via lysophosphatidate acyltransferase, resulting in the release of a phosphatidic acid (PA or 1,2-diacyl-sn-glycerol 3-phosphate). Phosphatidic acid is transported to the mitochondrial outer membrane. Once in, it gets transported into the mitochondrial inner membrane. The phosphatidic acid reacts with cytidine triphosphate through a phosphatidate cytidyltransferase resulting in the release of a CDP-diacylglycerol (CDP-DG). The resulting compound reacts with a glycerol 3-phosphate through a CDP-diacylglycerol-glycerol-3-phosphate 3-phosphatidyltransferase resulting in the release of cytidine monophosphate and phosphatidylglycerophosphate (PGP). PGP reacts with phosphatidylglycerophosphatase GEP4 resulting in the release of phosphatidylglycerol (PG). PG reacts with a CDP-DG through a cardiolipin synthase resulting in the release of CL and cytidine monophosphate. Cardiolipin remodelling begins with the removal of an acyl chain to form 1-monolysocardiolipin (1-MLCL) via the lipase Cld1p. This is followed by the enzyme Taz1p transferring an acyl chain from a phospholipid (e.g. phosphatidylcholine) to reform cardiolipin.

Steps
1. Hydrogen Ion + Glycerone phosphate + NADPH => NADP + Glycerol 3-phosphate
2. (2E)-Hexadecenoyl-CoA + Glycerol 3-phosphate => Coenzyme A + 1-palmitoylglycerol 3-phosphate; catalyst: Glycerol-3-phosphate O-acyltransferase (GPT2, SCT1)
3. Palmityl-CoA + 1-palmitoylglycerol 3-phosphate => Coenzyme A + PA(10:0/15:1(11Z)); catalyst: oleoyl-CoA: lysophosphatidate acyltransferase (LOA1, ALE1, TGL4, SLC1, TGL5)
4. Transport: PA(10:0/15:1(11Z)) [Mitochondrial Outer Membrane] => PA(10:0/15:1(11Z)) [Inner Membrane]; transporter: Ups1/Mdm35p heterodimer (UPS1, MDM35)
5. Transport: PA(10:0/15:1(11Z)) [Endoplasmic Reticulum] => PA(10:0/15:1(11Z)) [Mitochondrial Outer Membrane]; transporter: ERMES COMPLEX (MMM1, MDM12, MDM10, MDM34)
6. Cytidine triphosphate + Hydrogen Ion + PA(10:0/15:1(11Z)) => Pyrophosphate + CDP-DG(10:0/15:1(11Z)); catalyst: Phosphatidate cytidylyltransferase (CDS1, TAM41); EC 2.7.7.41
7. Glycerol 3-phosphate + CDP-DG(10:0/15:1(11Z)) => Cytidine monophosphate + PGP(16:0/16:0) + Hydrogen Ion; catalyst: CDP-diacylglycerol--glycerol-3-phosphate 3-phosphatidyltransferase (PGS1); EC 2.7.8.5
8. Water + PGP(16:0/16:0) => PG(16:0/16:0) + Phosphate; catalyst: Phosphatidylglycerophosphatase GEP4, mitochondrial (GEP4); EC 3.1.3.27
9. CDP-DG(22:0/25:0) + PG(16:0/16:0) => Cytidine monophosphate + CL(10:0/15:1(11Z)/22:0/25:0) + Hydrogen Ion; catalyst: Cardiolipin synthase (CMP-forming) (CRD1); EC 2.7.8.41
10. CL(10:0/15:1(11Z)/22:0/25:0) => CL(10:0/15:1(11Z)/22:0/25:0) (the change is not specified)
11. CL(10:0/15:1(11Z)/22:0/25:0) => 1-MLCL(0:0/16:0/16:0/16:0); catalyst: lipase Cldp1 (CENPK1137D_3078)
12. 1-MLCL(0:0/16:0/16:0/16:0) => 2-MLCL(16:0/16:0/16:0/0:0)
13. 2-MLCL(16:0/16:0/16:0/0:0) => 2-MLCL(16:0/16:0/16:0/0:0) (the change is not specified)
14. 2-MLCL(16:0/16:0/16:0/0:0) => CL(10:0/15:1(11Z)/22:0/25:0); catalyst: transacylase Taz1p (CENPK1137D_1833)

Proteins
Glycerol-3-phosphate O-acyltransferase 2 (GPT2, P36148); Glycerol-3-phosphate O-acyltransferase 1 (SCT1, P32784); acyl-CoA:lyso-phospholipid acyltransferase (ALE1, Q08548); Probable 1-acyl-sn-glycerol-3-phosphate acyltransferase (SLC1, P33333); Lipase 4 (TGL4, P36165); Lysophosphatidic acid:oleoyl-CoA acyltransferase 1 (LOA1, Q06508); Lipase 5 (TGL5, Q12043); CDP-diacylglycerol--glycerol-3-phosphate 3-phosphatidyltransferase (PGS1, P25578); Phosphatidate cytidylyltransferase, mitochondrial (TAM41, P53230); Phosphatidylglycerophosphatase GEP4, mitochondrial (GEP4, P38812); Protein UPS1, mitochondrial (UPS1, Q05776); Mitochondrial distribution and morphology protein 34 (MDM34, P53083); Phosphatidate cytidylyltransferase (CDS1, P38221); Mitochondrial distribution and morphology protein 35 (MDM35, O60200); Maintenance of mitochondrial morphology protein 1 (MMM1, P41800); Mitochondrial distribution and morphology protein 10 (MDM10, P18409); Mitochondrial distribution and morphology protein 12 (MDM12, Q92328); Cardiolipin synthase (CMP-forming) (CRD1, Q07560); lipase Cldp1 (CENPK1137D_3078, N1P9W4); transacylase Taz1p (CENPK1137D_1833, N1NWI7)

Metabolites
(2E)-Hexadecenoyl-CoA; 1-MLCL(0:0/16:0/16:0/16:0); 1-palmitoylglycerol 3-phosphate; 2-MLCL(16:0/16:0/16:0/0:0); CDP-DG(10:0/15:1(11Z)); CDP-DG(22:0/25:0); CL(10:0/15:1(11Z)/22:0/25:0); Coenzyme A; Cytidine monophosphate; Cytidine triphosphate; Glycerol 3-phosphate; Glycerone phosphate; Hydrogen Ion; NADP; NADPH; PA(10:0/15:1(11Z)); PG(16:0/16:0); PGP(16:0/16:0); Palmityl-CoA; Phosphate; Pyrophosphate; Water

References
PMID 8196651, PMID 7961476, PMID 15210723, PMID 7476212, PMID 8789261, PMID 9169874, PMID 11544256, PMID 8196765, PMID 24374639, PMID 7608137, PMID 1332308, PMID 8972579, PMID 8203164